Murein Recycling in Shewanella oneidensis MR-1
Subsystem of sone (cdanielmachado/carveme), a genome-scale metabolic model of Shewanella oneidensis MR-1. It holds 29 reactions and 21 genes.
The model file names no subsystems; reactions are grouped by the subsystem or pathway that their identifiers have in BiGG, VMH, KEGG or MetaCyc, so a group may be only a fragment of its pathway.

- L-alanine-D-glutamate <=> L-alanine-L-glutamate in the cytosol. L-alanyl-gamma-glutamate epimerase (EC 5.1.1.20), no gene assigned.
- L-alanine-L-glutamate + H2O => L-Alanine + L-Glutamate in the cytosol. L-alanyl-gamma-L-glutamate peptidase (EC 3.4.13.18), encoded by SO1115.
- H2O + Two disacharide linked murein units, tripeptide crosslinked tetrapeptide (A2pm->D-ala) (middle of chain) => Two linked disacharide tetrapeptide and tripeptide murein units (uncrosslinked, middle of chain) in the periplasm. Murein D,D-endopeptidase (murein3px4p) (periplasm), encoded by SO0999 or SO2394.
- Two linked disacharide tetrapeptide and tripeptide murein units (uncrosslinked, middle of chain) => N-Acetyl-D-glucosamine(anhydrous)N-Acetylmuramyl-tripeptide + N-Acetyl-D-glucosamine(anhydrous)N-Acetylmuramyl-tetrapeptide in the periplasm. Murein lytic transglycosylase (murein4p3p) (periplasm), encoded by SO1166 or SO2040 or SO2564 or SO3288 or SO4660.
- N-Acetyl-D-glucosamine(anhydrous)N-Acetylmuramyl-tripeptide + H2O => L-alanine-D-glutamate-meso-2,6-diaminoheptanedioate + N-Acetyl-D-glucosamine(anhydrous)N-Acetylmuramic acid in the periplasm. N-Acetyl-D-glucosamine(anhydrous)N-Acetylmuramyl-tripeptide amidase (periplasm), encoded by SO0600.
- N-Acetyl-D-glucosamine(anhydrous)N-Acetylmuramic acid [periplasm] + H+ [periplasm] => N-Acetyl-D-glucosamine(anhydrous)N-Acetylmuramic acid [cytosol] + H+ [cytosol]. GlcNAc-anhMurNAc transport in via proton symport (periplasm), encoded by SO3814.
- N-Acetyl-D-glucosamine(anhydrous)N-Acetylmuramic acid + H2O => N-Acetyl-D-glucosamine + 1,6-anhydrous-N-Acetylmuramate in the cytosol. N-Acetyl-D-glucosamine(anhydrous)N-Acetylmuramyl beta -1,4-N-acetylglucosaminidase, encoded by SO2250.
- N-Acetyl-D-glucosamine + ATP => N-Acetyl-D-glucosamine 6-phosphate + ADP + H+ in the cytosol. N-acetylglucosamine kinase (EC 2.7.1.59), no gene assigned.
- 1,6-anhydrous-N-Acetylmuramate + ATP + H2O => N-acetylmuramate 6-phosphate + ADP + H+ in the cytosol. 1,6-anhydrous-N-Acetylmuramate kinase, encoded by SO1313.
- N-Acetyl-D-glucosamine(anhydrous)N-Acetylmuramyl-tripeptide [periplasm] + H+ [periplasm] => N-Acetyl-D-glucosamine(anhydrous)N-Acetylmuramyl-tripeptide [cytosol] + H+ [cytosol]. GlcNAc-anhMurNAc tripeptide transport in via proton symport (periplasm), encoded by SO3814.
- N-Acetyl-D-glucosamine(anhydrous)N-Acetylmuramyl-tripeptide + H2O => L-alanine-D-glutamate-meso-2,6-diaminoheptanedioate + N-Acetyl-D-glucosamine(anhydrous)N-Acetylmuramic acid in the cytosol. N-Acetyl-D-glucosamine(anhydrous)N-Acetylmuramyl-tripeptide amidase, encoded by SO0421.
- L-alanine-D-glutamate-meso-2,6-diaminoheptanedioate + ATP + UDP-N-acetylmuramate => ADP + H+ + Phosphate + UDP-N-acetylmuramoyl-L-alanyl-D-gamma-glutamyl-meso-2,6-diaminopimelate in the cytosol. UDP-N-acetylmuramate:L-alanyl-gamma-D-glutamyl-meso-diaminopimelate ligase, encoded by SO3805.
- N-Acetyl-D-glucosamine(anhydrous)N-Acetylmuramyl-tripeptide + H2O => N-Acetyl-D-glucosamine + 1,6-anhydrous-N-Acetylmuramyl-tripeptide in the cytosol. N-Acetyl-D-glucosamine(anhydrous)N-Acetylmuramyl-tripeptide beta -1,4-N-acetylglucosaminidase, encoded by SO2250.
- 1,6-anhydrous-N-Acetylmuramyl-tripeptide + H2O => L-alanine-D-glutamate-meso-2,6-diaminoheptanedioate + 1,6-anhydrous-N-Acetylmuramate in the cytosol. Anhydrous-N-Acetylmuramyl-tripeptide amidase, encoded by SO0421.
- N-Acetyl-D-glucosamine(anhydrous)N-Acetylmuramyl-tetrapeptide + H2O => L-alanine-D-glutamate-meso-2,6-diaminoheptanedioate-D-alanine + N-Acetyl-D-glucosamine(anhydrous)N-Acetylmuramic acid in the periplasm. N-Acetyl-D-glucosamine(anhydrous)N-Acetylmuramyl-tetrapeptide amidase (periplasm), encoded by SO0600.
- N-Acetyl-D-glucosamine(anhydrous)N-Acetylmuramyl-tetrapeptide [periplasm] + H+ [periplasm] => N-Acetyl-D-glucosamine(anhydrous)N-Acetylmuramyl-tetrapeptide [cytosol] + H+ [cytosol]. GlcNAc-anhMurNAc tetrapeptide transport in via proton symport (periplasm), encoded by SO3814.
- N-Acetyl-D-glucosamine(anhydrous)N-Acetylmuramyl-tetrapeptide + H2O => L-alanine-D-glutamate-meso-2,6-diaminoheptanedioate-D-alanine + N-Acetyl-D-glucosamine(anhydrous)N-Acetylmuramic acid in the cytosol. N-Acetyl-D-glucosamine(anhydrous)N-Acetylmuramyl-tetrapeptide amidase, encoded by SO0421.
- L-alanine-D-glutamate-meso-2,6-diaminoheptanedioate-D-alanine + ATP + UDP-N-acetylmuramate => ADP + H+ + Phosphate + UDP-N-acetylmuramoyl-L-alanyl-D-gamma-glutamyl-meso-2,6-diaminopimelate-D-alanine in the cytosol. UDP-N-acetylmuramate:L-alanyl-gamma-D-glutamyl-meso-diaminopimelate-D-alanine ligase, encoded by SO3805.
- H2O + UDP-N-acetylmuramoyl-L-alanyl-D-gamma-glutamyl-meso-2,6-diaminopimelate-D-alanine => D-Alanine + UDP-N-acetylmuramoyl-L-alanyl-D-gamma-glutamyl-meso-2,6-diaminopimelate in the cytosol. UDP-N-acetylmuramoyl-L-alanyl-D-gamma-glutamyl-meso-2,6-diaminopimelate-D-alanine L,D-carboxypeptidase, no gene assigned.
- N-Acetyl-D-glucosamine(anhydrous)N-Acetylmuramyl-tetrapeptide + H2O => N-Acetyl-D-glucosamine + 1,6-anhydrous-N-Acetylmuramyl-tetrapeptide in the cytosol. N-Acetyl-D-glucosamine(anhydrous)N-Acetylmuramyl-tetrapeptide beta -1,4-N-acetylglucosaminidase, encoded by SO2250.
- 1,6-anhydrous-N-Acetylmuramyl-tetrapeptide + H2O => L-alanine-D-glutamate-meso-2,6-diaminoheptanedioate-D-alanine + 1,6-anhydrous-N-Acetylmuramate in the cytosol. Anhydrous-N-Acetylmuramyl-tetrapeptide amidase, encoded by SO0421.
- H2O + Two disacharide linked murein units, pentapeptide crosslinked tetrapeptide (A2pm->D-ala) (middle of chain) => Two linked disacharide pentapeptide and tetrapeptide murein units (uncrosslinked, middle of chain) in the periplasm. Murein D,D-endopeptidase (murein5px4p) (periplasm), encoded by SO0999 or SO2394.
- H2O + Three disacharide linked murein units (tetrapeptide crosslinked tetrapeptide (A2pm->D-ala) & tetrapeptide corsslinked tetrapeptide (A2pm->D-ala)) (middle of chain) => Three disacharide linked murein units (tetrapeptide crosslinked tetrapeptide (A2pm->D-ala), one uncrosslinked tetrapaptide) (middle of chain) in the periplasm. Murein D,D-endopeptidase (murein4px4px4p) (periplasm), encoded by SO0999 or SO2394.
- Three disacharide linked murein units (tetrapeptide crosslinked tetrapeptide (A2pm->D-ala), one uncrosslinked tetrapaptide) (middle of chain) => N-Acetyl-D-glucosamine(anhydrous)N-Acetylmuramyl-tetrapeptide + Two disacharide linked murein units, tetrapeptide corsslinked tetrapeptide (A2pm->D-ala) (middle of chain) in the periplasm. Murein lytic transglycosylase (murein4px4p4p) (periplasm), encoded by SO1166 or SO2040 or SO2564 or SO3288 or SO4660.
- H2O + Two disacharide linked murein units, tetrapeptide corsslinked tetrapeptide (A2pm->D-ala) (middle of chain) => Two linked disacharide tetrapeptide murein units (uncrosslinked, middle of chain) in the periplasm. Murein D,D-endopeptidase (murein4px4p) (periplasm), encoded by SO0999 or SO2394.
- Two linked disacharide tetrapeptide murein units (uncrosslinked, middle of chain) => 2 N-Acetyl-D-glucosamine(anhydrous)N-Acetylmuramyl-tetrapeptide in the periplasm. Murein lytic transglycosylase (murein4p4p) (periplasm), encoded by SO1166 or SO2040 or SO2564 or SO3288 or SO4660.
- H2O + Two disacharide linked murein units, tripeptide crosslinked tripeptide (A2pm->A2pm) (middle of chain) => Two linked disacharide tripeptide murein units (uncrosslinked, middle of chain) in the periplasm. Murein L,D-endopeptidase (murein3px3p) (periplasm), encoded by SO0048 or SO1314 or SO2420 or SO2869 or SO4212 or SO4538 or SO4811.
- Two linked disacharide tripeptide murein units (uncrosslinked, middle of chain) => 2 N-Acetyl-D-glucosamine(anhydrous)N-Acetylmuramyl-tripeptide in the periplasm. Murein lytic transglycosylase (murein3p3p) (periplasm), encoded by SO1166 or SO2040 or SO2564 or SO3288 or SO4660.
- H2O + Two disacharide linked murein units, pentapeptide corsslinked tripeptide (A2pm->A2pm) (middle of chain) => Two linked disacharide pentapeptide and tripeptide murein units (uncrosslinked, middle of chain) in the periplasm. Murein L,D-endopeptidase (murein5px3p) (periplasm), encoded by SO0048 or SO1314 or SO2420 or SO2869 or SO4212 or SO4538 or SO4811.

Genes: SO0421, SO0600, SO2250, SO3814, SO1313, SO1115, SO0999, SO2394, SO0048, SO1314, SO2420, SO2869, SO4212, SO4538, SO4811, SO1166, SO2040, SO2564, SO3288, SO4660, SO3805